L-isoleucine biosynthesis I (from threonine) in Eggerthella lenta DSM 2243
Subsystem of Generated by homology with MetaCyc database (JunGeng/Microbiota-D3), a genome-scale metabolic model of Eggerthella lenta DSM 2243. It holds 4 reactions and 5 genes.

1. branched-chain-amino-acid aminotransferase;isoleucine transaminase;L-isoleucine:2-oxoglutarate aminotransferase (BRANCHED-CHAINAMINOTRANSFERILEU-RXN), EC 2.6.1.42
   2-oxoglutarate + L-isoleucine <=> (S)-3-methyl-2-oxopentanoate + L-glutamate  (system)
   Genes: LUA64_RS01830

2. (S)-2-aceto-2-hydroxybutanoate synthase;acetohydroxybutanoate synthase;pyruvate:2-oxobutanoate acetaldehydetransferase (decarboxylating) (ACETOOHBUTSYN-RXN), EC 2.2.1.6
   2-oxobutanoate + H+ + pyruvate => (S)-2-aceto-2-hydroxybutanoate + CO2  (system)
   Genes: ilvN or WP_015760822.1

3. (R)-2,3-dihydroxy-3-methylpentanoate isomeroreductase;(R)-2,3-dihydroxy-3-methylpentanoate:NADP+ oxidoreductase (isomerizing) (ACETOOHBUTREDUCTOISOM-RXN), EC 1.1.1.86
   (S)-2-aceto-2-hydroxybutanoate + NADPH + H+ => (R)-2,3-dihydroxy-3-methylpentanoate + NADP+  (system)
   Genes: WP_015760821.1

4. 2,3-dihydroxy-3-methylvalerate hydro-lyase;(R)-2,3-dihydroxy-3-methylpentanoate dehydratase;dihydroxy-acid dehydratase (DIHYDROXYMETVALDEHYDRAT-RXN), EC 4.2.1.9
   (R)-2,3-dihydroxy-3-methylpentanoate => (S)-3-methyl-2-oxopentanoate + H2O  (system)
   Genes: WP_015760823.1

Genes: WP_015760823.1, LUA64_RS01830, ilvN, WP_015760822.1, WP_015760821.1